One subsystem of Shewanella_frigidimarina_NCIMB_400_SEED_model (yw595/SEED), a genome-scale metabolic model of Shewanella frigidimarina NCIMB 400: 4 reactions and 3 genes.

reaction | equation | compartment | EC | gene rule | PMID
Acetyl-CoA:orthophosphate acetyltransferase | Phosphate + Acetyl-CoA + H+ <-> CoA + Acetylphosphate | cytosol | 2.3.1.8 | peg.2580 | -
ATP:(d)GMP phosphotransferase | ATP + dGMP <-> ADP + dGDP | cytosol | 2.7.4.8 | peg.382 | -
ATP:(d)GMP phosphotransferase | ATP + GMP <-> ADP + GDP | cytosol | 2.7.4.8 | peg.382 | -
D-Glyceraldehyde-3-phosphate ketol-isomerase | Glyceraldehyde3-phosphate <-> Glycerone-phosphate | cytosol | 5.3.1.1 | peg.1026 | -

Genes: peg.2580, peg.382, peg.1026

Subsystem: MLST